Pathway: 2-Oxocarboxylic acid metabolism - Halomonas chromatireducens
KEGG pathway hco01210
Organism: Halomonas chromatireducens (Prokaryotes > Bacteria > other Gammaproteobacteria > Halomonas)
Genes are placed on KEGG's reference pathway by orthology. The organism may not use every step.
Class: Pathway map

## Valine/isoleucine biosynthesis, pyruvate => valine / 2-oxobutanoate => isoleucine (module M00019, complete in this genome)
Step 1: Pyruvate => (S)-2-Acetolactate. (S)-2-Acetolactate + CO2 <=> 2 Pyruvate (R00226, EC 2.2.1.6). Catalysed by acetolactate synthase I/II/III large subunit: ilvI (LOKO_00090), aruI (LOKO_01640); acetolactate synthase I/III small subunit: ilvH (LOKO_00091).
Step 2: (S)-2-Acetolactate <=> 3-Hydroxy-3-methyl-2-oxobutanoic acid (R05071, EC 1.1.1.86). Catalysed by ketol-acid reductoisomerase: ilvC (LOKO_00093).
Step 3: 3-Hydroxy-3-methyl-2-oxobutanoic acid => (R)-2,3-Dihydroxy-3-methylbutanoate. (R)-2,3-Dihydroxy-3-methylbutanoate + NADP+ <=> 3-Hydroxy-3-methyl-2-oxobutanoic acid + NADPH + H+ (R04440, EC 1.1.1.86). Catalysed by ketol-acid reductoisomerase: ilvC.
* Alternative to steps 2-3: (S)-2-Acetolactate => (R)-2,3-Dihydroxy-3-methylbutanoate. (R)-2,3-Dihydroxy-3-methylbutanoate + NADP+ <=> (S)-2-Acetolactate + NADPH + H+ (R04439, EC 1.1.1.86). Catalysed by ketol-acid reductoisomerase: ilvC.
Step 4: (R)-2,3-Dihydroxy-3-methylbutanoate => 3-Methyl-2-oxobutanoic acid. (R)-2,3-Dihydroxy-3-methylbutanoate <=> 3-Methyl-2-oxobutanoic acid + H2O (R04441, EC 4.2.1.9). Catalysed by dihydroxy-acid dehydratase: ilvD_1 (LOKO_00753), ilvD_2 (LOKO_03719).
Step 5: 3-Methyl-2-oxobutanoic acid <=> L-Valine. L-Valine + 2-Oxoglutarate <=> 3-Methyl-2-oxobutanoic acid + L-Glutamate (R01214, EC 2.6.1.42). Catalysed by branched-chain amino acid aminotransferase: ilvE_1 (LOKO_01974), ilvE_3 (LOKO_03060).
Step 6: New starting compound: 2-Oxobutanoate => (S)-2-Aceto-2-hydroxybutanoate. Pyruvate + 2-Oxobutanoate <=> (S)-2-Aceto-2-hydroxybutanoate + CO2 (R08648, EC 2.2.1.6). Catalysed by acetolactate synthase I/II/III large subunit: ilvI, aruI; acetolactate synthase I/III small subunit: ilvH.
Step 7: (S)-2-Aceto-2-hydroxybutanoate <=> (R)-3-Hydroxy-3-methyl-2-oxopentanoate (R05069, EC 1.1.1.86). Catalysed by ketol-acid reductoisomerase: ilvC.
Step 8: (R)-3-Hydroxy-3-methyl-2-oxopentanoate => (R)-2,3-Dihydroxy-3-methylpentanoate. (R)-2,3-Dihydroxy-3-methylpentanoate + NADP+ <=> (R)-3-Hydroxy-3-methyl-2-oxopentanoate + NADPH + H+ (R05068, EC 1.1.1.86). Catalysed by ketol-acid reductoisomerase: ilvC.
Step 9: (R)-2,3-Dihydroxy-3-methylpentanoate => (S)-3-Methyl-2-oxopentanoic acid. (R)-2,3-Dihydroxy-3-methylpentanoate <=> (S)-3-Methyl-2-oxopentanoic acid + H2O (R05070, EC 4.2.1.9). Catalysed by dihydroxy-acid dehydratase: ilvD_1, ilvD_2.
Step 10: (S)-3-Methyl-2-oxopentanoic acid <=> L-Isoleucine. L-Isoleucine + 2-Oxoglutarate <=> (S)-3-Methyl-2-oxopentanoic acid + L-Glutamate (R02199, EC 2.6.1.42). Catalysed by branched-chain amino acid aminotransferase: ilvE_1, ilvE_3.

## Citrate cycle, first carbon oxidation, oxaloacetate => 2-oxoglutarate (module M00010, complete in this genome)
Step 1: Oxaloacetate + Acetyl-CoA => Citrate. Citrate + CoA <=> Acetyl-CoA + H2O + Oxaloacetate (R00351, EC 2.3.3.1, 2.3.3.5). Catalysed by citrate synthase: gltA (LOKO_03057); 2-methylcitrate synthase: prpC (LOKO_02858).
Step 2: Citrate => Isocitrate. Citrate <=> cis-Aconitate + H2O (R01325, EC 4.2.1.3). Catalysed by aconitate hydratase 2 / 2-methylisocitrate dehydratase: acnB (LOKO_02012); aconitate hydratase A / 2-methylisocitrate dehydratase: acnA_2 (LOKO_02994). Then: Isocitrate <=> cis-Aconitate + H2O (R01900, EC 4.2.1.3). Catalysed by aconitate hydratase 2 / 2-methylisocitrate dehydratase: acnB; aconitate hydratase A / 2-methylisocitrate dehydratase: acnA_2. Alternatively: Citrate <=> Isocitrate (R01324, EC 4.2.1.3). Catalysed by aconitate hydratase 2 / 2-methylisocitrate dehydratase: acnB; aconitate hydratase A / 2-methylisocitrate dehydratase: acnA_2.
Step 3: Isocitrate => 2-Oxoglutarate. Isocitrate + NADP+ <=> Oxalosuccinate + NADPH + H+ (R01899, EC 1.1.1.42). Catalysed by isocitrate dehydrogenase: icd_1 (LOKO_02677), icd_2 (LOKO_02678). Then: Oxalosuccinate <=> 2-Oxoglutarate + CO2 (R00268, EC 1.1.1.42). Catalysed by isocitrate dehydrogenase: icd_1, icd_2. Alternatively: Isocitrate + NADP+ <=> 2-Oxoglutarate + CO2 + NADPH + H+ (R00267, EC 1.1.1.42). Catalysed by isocitrate dehydrogenase: icd_1, icd_2.

## Ornithine biosynthesis, glutamate => ornithine (module M00028, complete in this genome)
Step 1: L-Glutamate => N-Acetyl-L-glutamate. Acetyl-CoA + L-Glutamate <=> CoA + N-Acetyl-L-glutamate (R00259, EC 2.3.1.1). Catalysed by glutamate N-acetyltransferase / amino-acid N-acetyltransferase: argJ_1 (LOKO_01176), argJ_2 (LOKO_01287); amino-acid N-acetyltransferase: argA (LOKO_00535).
Step 2: N-Acetyl-L-glutamate => N-Acetyl-L-glutamate 5-phosphate. ATP + N-Acetyl-L-glutamate <=> ADP + N-Acetyl-L-glutamate 5-phosphate (R02649, EC 2.7.2.8). Catalysed by acetylglutamate kinase: argB (LOKO_03010).
Step 3: N-Acetyl-L-glutamate 5-phosphate => N-Acetyl-L-glutamate 5-semialdehyde. N-Acetyl-L-glutamate 5-semialdehyde + Orthophosphate + NADP+ <=> N-Acetyl-L-glutamate 5-phosphate + NADPH + H+ (R03443, EC 1.2.1.38). Catalysed by N-acetyl-gamma-glutamyl-phosphate reductase: argC (LOKO_01100).
Step 4: N-Acetyl-L-glutamate 5-semialdehyde => N-Acetylornithine. N-Acetylornithine + 2-Oxoglutarate <=> N-Acetyl-L-glutamate 5-semialdehyde + L-Glutamate (R02283, EC 2.6.1.11). Catalysed by acetylornithine/N-succinyldiaminopimelate aminotransferase: aruC (LOKO_00282).
Step 5: N-Acetylornithine => L-Ornithine. N-Acetylornithine + H2O <=> Acetate + L-Ornithine (R00669, EC 3.5.1.16). Catalysed by acetylornithine deacetylase: argE (LOKO_02423), LOKO_02618. Alternatively: N-Acetylornithine + L-Glutamate <=> L-Ornithine + N-Acetyl-L-glutamate (R02282, EC 2.3.1.35). Catalysed by glutamate N-acetyltransferase / amino-acid N-acetyltransferase: argJ_1, argJ_2.

## Leucine biosynthesis, 2-oxoisovalerate => 2-oxoisocaproate (module M00432, complete in this genome)
Step 1: 3-Methyl-2-oxobutanoic acid + Acetyl-CoA => alpha-Isopropylmalate. alpha-Isopropylmalate + CoA <=> Acetyl-CoA + 3-Methyl-2-oxobutanoic acid + H2O (R01213, EC 2.3.3.13). Catalysed by 2-isopropylmalate synthase: leuA (LOKO_00826).
Step 2: alpha-Isopropylmalate => (2R,3S)-3-Isopropylmalate. alpha-Isopropylmalate <=> 2-Isopropylmaleate + H2O (R03968, EC 4.2.1.33). Catalysed by 3-isopropylmalate/(R)-2-methylmalate dehydratase large subunit: leuC_1 (LOKO_01280), leuC_2 (LOKO_02503), leuC_3 (LOKO_03704); 3-isopropylmalate/(R)-2-methylmalate dehydratase small subunit: leuD1_1 (LOKO_01281), leuD (LOKO_02504), leuD1_2 (LOKO_03703). Then: (2R,3S)-3-Isopropylmalate <=> 2-Isopropylmaleate + H2O (R04001, EC 4.2.1.33). Catalysed by 3-isopropylmalate/(R)-2-methylmalate dehydratase large subunit: leuC_1, leuC_2, leuC_3; 3-isopropylmalate/(R)-2-methylmalate dehydratase small subunit: leuD1_1, leuD, leuD1_2.
Step 3: (2R,3S)-3-Isopropylmalate => 4-Methyl-2-oxopentanoate. (2R,3S)-3-Isopropylmalate + NAD+ <=> (2S)-2-Isopropyl-3-oxosuccinate + NADH + H+ (R04426, EC 1.1.1.85). Catalysed by 3-isopropylmalate dehydrogenase: leuB (LOKO_01282). Then: 4-Methyl-2-oxopentanoate + CO2 <=> (2S)-2-Isopropyl-3-oxosuccinate (R01652). Non-enzymatic.

## Ectoine biosynthesis, aspartate => ectoine (module M00033, complete in this genome)
Step 1: L-Aspartate => 4-Phospho-L-aspartate. ATP + L-Aspartate <=> ADP + 4-Phospho-L-aspartate (R00480, EC 2.7.2.4). Catalysed by aspartate kinase: ask (LOKO_02903), lysC (LOKO_03467).
Step 2: 4-Phospho-L-aspartate => L-Aspartate 4-semialdehyde. L-Aspartate 4-semialdehyde + Orthophosphate + NADP+ <=> 4-Phospho-L-aspartate + NADPH + H+ (R02291, EC 1.2.1.11). Catalysed by aspartate-semialdehyde dehydrogenase: asd1 (LOKO_01283).
Step 3: L-Aspartate 4-semialdehyde => L-2,4-Diaminobutanoate. L-Glutamate + L-Aspartate 4-semialdehyde <=> 2-Oxoglutarate + L-2,4-Diaminobutanoate (R06977, EC 2.6.1.76). Catalysed by diaminobutyrate-2-oxoglutarate transaminase: ectB (LOKO_01901).
Step 4: L-2,4-Diaminobutanoate => N(gamma)-Acetyldiaminobutyrate. L-2,4-Diaminobutanoate + Acetyl-CoA <=> N(gamma)-Acetyldiaminobutyrate + CoA (R06978, EC 2.3.1.178). Catalysed by L-2,4-diaminobutyric acid acetyltransferase: ectA (LOKO_01900).
Step 5: N(gamma)-Acetyldiaminobutyrate => Ectoine. N(gamma)-Acetyldiaminobutyrate <=> H2O + Ectoine (R06979, EC 4.2.1.108). Catalysed by L-ectoine synthase: ectC (LOKO_01902).

## Isoleucine biosynthesis, pyruvate => 2-oxobutanoate (module M00535, partly present)
Step 1: Pyruvate => (R)-2-Methylmalate. Reaction R07399. No gene is listed for this step.
Step 2: (R)-2-Methylmalate => 2-Methylmaleate. (R)-2-Methylmalate <=> 2-Methylmaleate + H2O (R03896, EC 4.2.1.35). Catalysed by 3-isopropylmalate/(R)-2-methylmalate dehydratase large subunit: leuC_1, leuC_2, leuC_3; 3-isopropylmalate/(R)-2-methylmalate dehydratase small subunit: leuD1_1, leuD, leuD1_2.
Step 3: 2-Methylmaleate => D-erythro-3-Methylmalate. 2-Methylmaleate + H2O <=> D-erythro-3-Methylmalate (R03898, EC 4.2.1.35). Catalysed by 3-isopropylmalate/(R)-2-methylmalate dehydratase large subunit: leuC_1, leuC_2, leuC_3; 3-isopropylmalate/(R)-2-methylmalate dehydratase small subunit: leuD1_1, leuD, leuD1_2.
Step 4: D-erythro-3-Methylmalate => 2-Oxobutanoate. 2-Oxobutanoate + CO2 + NADH + H+ <=> D-erythro-3-Methylmalate + NAD+ (R00994, EC 1.1.1.85). Catalysed by 3-isopropylmalate dehydrogenase: leuB.

## Further reactions
* 2-Oxoglutarate <=> L-Glutamate. L-Alanine + 2-Oxoglutarate <=> Pyruvate + L-Glutamate (R00258, EC 2.6.1.2). Catalysed by alanine-synthesizing transaminase: alaA (LOKO_02655).
* Links 2-Oxoglutarate + L-Phenylalanine and L-Glutamate + Phenylpyruvate. L-Phenylalanine + 2-Oxoglutarate <=> Phenylpyruvate + L-Glutamate (R00694, EC 2.6.1.1). Catalysed by aspartate aminotransferase: aspC (LOKO_01318).
* Links 2-Oxoglutarate + L-Tyrosine and L-Glutamate + 3-(4-Hydroxyphenyl)pyruvate. L-Tyrosine + 2-Oxoglutarate <=> 3-(4-Hydroxyphenyl)pyruvate + L-Glutamate (R00734, EC 2.6.1.1). Catalysed by aspartate aminotransferase: aspC.
* 2-Oxoglutarate => Succinyl-CoA. 2-Oxoglutarate + CoA + NAD+ <=> Succinyl-CoA + CO2 + NADH + H+ (R08549, EC 1.2.1.105). Catalysed by 2-oxoglutarate dehydrogenase E1 component: sucA (LOKO_02800); dihydrolipoyl dehydrogenase: lpdA_1 (LOKO_01551), lpd (LOKO_02798); 2-oxoglutarate dehydrogenase E2 component (dihydrolipoamide succinyltransferase): sucB (LOKO_02799).
* 2-Oxoadipate => Glutaryl-CoA. 2-Oxoadipate + CoA + NAD+ <=> Glutaryl-CoA + CO2 + NADH + H+ (R01933, EC 1.2.1.-). Catalysed by dihydrolipoyl dehydrogenase: lpdA_1, lpd; 2-oxoglutarate dehydrogenase E2 component (dihydrolipoamide succinyltransferase): sucB.
* Pyruvate => Acetyl-CoA. Pyruvate + CoA + NAD+ <=> Acetyl-CoA + CO2 + NADH + H+ (R00209, EC 1.2.1.104). Catalysed by pyruvate dehydrogenase E1 component: aceE_1 (LOKO_00643), aceE_2 (LOKO_01553); dihydrolipoyl dehydrogenase: lpdA_1, lpd; pyruvate dehydrogenase E2 component (dihydrolipoyllysine-residue acetyltransferase): LOKO_00644, aceF (LOKO_01552).
* 3-Methyl-2-oxobutanoic acid => 2-Methylpropanoyl-CoA. 3-Methyl-2-oxobutanoic acid + CoA + NAD+ <=> 2-Methylpropanoyl-CoA + CO2 + NADH + H+ (R01210, EC 1.2.1.25). Catalysed by 2-oxoisovalerate dehydrogenase E1 component subunit alpha: bfmBAA (LOKO_01414); 2-oxoisovalerate dehydrogenase E1 component subunit beta: LOKO_01415; dihydrolipoyl dehydrogenase: lpdA_1, lpd; 2-oxoisovalerate dehydrogenase E2 component (dihydrolipoyl transacylase): pdhC (LOKO_01416); 2-oxoisovalerate dehydrogenase E1 component: pdhB (LOKO_03072).
* 2-Oxobutanoate <=> (S)-2-Aminobutanoate. (S)-2-Aminobutanoate + 2-Oxoglutarate <=> 2-Oxobutanoate + L-Glutamate (R10991, EC 2.6.1.42). Catalysed by branched-chain amino acid aminotransferase: ilvE_1, ilvE_3.
* (S)-3-Methyl-2-oxopentanoic acid => (S)-2-Methylbutanoyl-CoA. (S)-3-Methyl-2-oxopentanoic acid + CoA + NAD+ <=> (S)-2-Methylbutanoyl-CoA + CO2 + NADH + H+ (R03171, EC 1.2.1.25). Catalysed by 2-oxoisovalerate dehydrogenase E1 component subunit alpha: bfmBAA; 2-oxoisovalerate dehydrogenase E1 component subunit beta: LOKO_01415; dihydrolipoyl dehydrogenase: lpdA_1, lpd; 2-oxoisovalerate dehydrogenase E2 component (dihydrolipoyl transacylase): pdhC; 2-oxoisovalerate dehydrogenase E1 component: pdhB.
* Oxaloacetate <=> L-Aspartate. L-Aspartate + 2-Oxoglutarate <=> Oxaloacetate + L-Glutamate (R00355, EC 2.6.1.1). Catalysed by aspartate aminotransferase: aspC.
* alpha-Isopropylmalate => (2R,3S)-3-Isopropylmalate. (2R,3S)-3-Isopropylmalate <=> alpha-Isopropylmalate (R10170, EC 4.2.1.33). Catalysed by 3-isopropylmalate/(R)-2-methylmalate dehydratase large subunit: leuC_1, leuC_2, leuC_3; 3-isopropylmalate/(R)-2-methylmalate dehydratase small subunit: leuD1_1, leuD, leuD1_2.
* (2R,3S)-3-Isopropylmalate => 4-Methyl-2-oxopentanoate. (2R,3S)-3-Isopropylmalate + NAD+ <=> 4-Methyl-2-oxopentanoate + CO2 + NADH + H+ (R10052, EC 1.1.1.85). Catalysed by 3-isopropylmalate dehydrogenase: leuB.
* 4-Methyl-2-oxopentanoate <=> L-Leucine. L-Leucine + 2-Oxoglutarate <=> 4-Methyl-2-oxopentanoate + L-Glutamate (R01090, EC 2.6.1.42). Catalysed by branched-chain amino acid aminotransferase: ilvE_1, ilvE_3.
* 4-Methyl-2-oxopentanoate => 3-Methylbutanoyl-CoA. 4-Methyl-2-oxopentanoate + CoA + NAD+ <=> 3-Methylbutanoyl-CoA + CO2 + NADH + H+ (R01651, EC 1.2.1.25). Catalysed by 2-oxoisovalerate dehydrogenase E1 component subunit alpha: bfmBAA; 2-oxoisovalerate dehydrogenase E1 component subunit beta: LOKO_01415; dihydrolipoyl dehydrogenase: lpdA_1, lpd; 2-oxoisovalerate dehydrogenase E2 component (dihydrolipoyl transacylase): pdhC; 2-oxoisovalerate dehydrogenase E1 component: pdhB.
* L-Alanine <=> Pyruvate. L-Alanine + Glyoxylate <=> Pyruvate + Glycine (R00369, EC 2.6.1.44). Catalysed by alanine-glyoxylate transaminase / serine-glyoxylate transaminase / serine-pyruvate transaminase: LOKO_03562.
* 2-(2'-Methylthio)ethylmalic acid <=> 3-(2'-Methylthio)ethylmalic acid (R08620, EC 4.2.1.170). Catalysed by 3-isopropylmalate/(R)-2-methylmalate dehydratase large subunit: leuC_1, leuC_2, leuC_3.
* Links 2-Oxo-5-methylthiopentanoic acid and Homomethionine. 2-Oxo-5-methylthiopentanoic acid + L-Amino acid <=> Homomethionine + 2-Oxo acid (R08622, EC 2.6.1.-). Catalysed by branched-chain amino acid aminotransferase: ilvE_1, ilvE_3.
* 2-(3'-Methylthio)propylmalic acid <=> 3-(3'-Methylthio)propylmalic acid (R08624, EC 4.2.1.170). Catalysed by 3-isopropylmalate/(R)-2-methylmalate dehydratase large subunit: leuC_1, leuC_2, leuC_3.
* Links 2-Oxo-6-methylthiohexanoic acid and Dihomomethionine. 2-Oxo-6-methylthiohexanoic acid + L-Amino acid <=> Dihomomethionine + 2-Oxo acid (R08626, EC 2.6.1.-). Catalysed by branched-chain amino acid aminotransferase: ilvE_1, ilvE_3.
* 2-(4'-Methylthio)butylmalic acid <=> 3-(4'-Methylthio)butylmalic acid (R08628, EC 4.2.1.170). Catalysed by 3-isopropylmalate/(R)-2-methylmalate dehydratase large subunit: leuC_1, leuC_2, leuC_3.
* 2-(5'-Methylthio)pentylmalic acid <=> 3-(5'-Methylthio)pentylmalic acid (R08634, EC 4.2.1.170). Catalysed by 3-isopropylmalate/(R)-2-methylmalate dehydratase large subunit: leuC_1, leuC_2, leuC_3.
* 2-(6'-Methylthio)hexylmalic acid <=> 3-(6'-Methylthio)hexylmalic acid (R08641, EC 4.2.1.170). Catalysed by 3-isopropylmalate/(R)-2-methylmalate dehydratase large subunit: leuC_1, leuC_2, leuC_3.
* 2-(7'-Methylthio)heptylmalic acid <=> 3-(7'-Methylthio)heptylmalic acid (R08645, EC 4.2.1.170). Catalysed by 3-isopropylmalate/(R)-2-methylmalate dehydratase large subunit: leuC_1, leuC_2, leuC_3.

## Modules complete in this genome
* Valine/isoleucine biosynthesis, pyruvate => valine / 2-oxobutanoate => isoleucine (M00019)
* Ornithine biosynthesis, glutamate => ornithine (M00028)
* Ectoine biosynthesis, aspartate => ectoine (M00033)
* Citrate cycle, first carbon oxidation, oxaloacetate => 2-oxoglutarate (M00010)
* Citrate cycle, second carbon oxidation, 2-oxoglutarate => oxaloacetate (M00011)
* Leucine biosynthesis, 2-oxoisovalerate => 2-oxoisocaproate (M00432)
* Pyruvate oxidation, pyruvate => acetyl-CoA (M00307)
